727.532 (emmamglass/ProbioticsAndWomensHealth): Drug metabolism - cytochrome P450
Organism: Haemophilus influenzae
4 reactions and 3 genes.
The model file names no subsystems; reactions are grouped by the subsystem or pathway that their identifiers have in BiGG, VMH, KEGG or MetaCyc, so a group may be only a fragment of its pathway.
The model names genes by KEGG entries, such as hiw:NTHI477_01139. These are probably homologs, not this organism's own genes.

1. 4-Glutathionyl Cyclophosphamide Hydrolase, EC 2.5.1.18
   Aldophosphamide + GSH <=> 4-Glutathionyl cyclophosphamide + H2O  (cytosol)
   Genes: hiw:NTHI477_01139 or cmp:Cha6605_2176

2. 2-phenyl-1,3-propanediol monocarbamate:NAD+ oxidoreductase, EC 1.1.1.1
   2-Phenyl-1,3-propanediol monocarbamate + NAD <=> 3-Carbamoyl-2-phenylpropionaldehyde + NADH + H+  (cytosol)
   Genes: hiw:NTHI477_01216

3. 4-hydroxy-5-phenyltetrahydro-1,3-oxazin-2-one:NAD+ oxidoreductase, EC 1.1.1.1
   4-Hydroxy-5-phenyltetrahydro-1,3-oxazin-2-one + NAD => 5-Phenyl-1,3-oxazinane-2,4-dione + NADH + H+  (cytosol)
   Genes: hiw:NTHI477_01216

4. alcophosphamide:NAD+ oxidoreductase, EC 1.1.1.1
   NADH + H+ + Aldophosphamide <=> Alcophosphamide + NAD  (cytosol)
   Genes: hiw:NTHI477_01216